One subsystem of L_lactis_3A (DriesClose/Validation-PaRMMoSaHN), a genome-scale metabolic model of an organism or community that the file does not name: 19 reactions and 8 genes.

- H+ + NADH + Menaquinone 7 -> NAD + mql7 in the cytosol. quinone reductase (EC 7.1.1.2, 1.6.5.3), encoded by EABAIN_00225 or EABAIN_01915.
- H+ + NADH + Q -> NAD + QH2 in the cytosol. NADH:ubiquinone oxidoreductase (EC 7.1.1.2, 1.6.5.3), encoded by EABAIN_01915 or EABAIN_04430 or EABAIN_04435.
- 5 H+ [cytosol] + NADH [cytosol] + Ubiquinone-8 [cytosol] <-> NAD [cytosol] + 4 H+ [extracellular space] + Ubiquinol-8 [cytosol]. NADH dehydrogenase (ubiquinone-8 & 3 protons) (periplasm) (EC 7.1.1.2, 1.6.5.3), encoded by EABAIN_01915.
- H+ + NADH + Ubiquinone-8 -> NAD + Ubiquinol-8 in the cytosol. dihydronicotinamide adenine dinucleotide-coenzyme Q reductase (EC 7.1.1.2, 1.6.5.3), encoded by EABAIN_01915.
- H+ + NADH + Ubiquinone-6 -> NAD + Ubiquinol-6 in the cytosol. Complex I dehydrogenase (EC 7.1.1.2, 1.6.5.3), encoded by EABAIN_01915.
- 5 H+ [cytosol] + NADH [cytosol] + Menaquinone 7 [cytosol] -> NAD [cytosol] + 4 H+ [extracellular space] + mql7 [cytosol]. NADH dehydrogenase (menaquinone-7 & 4 protons) (EC 7.1.1.2, 1.6.5.3), encoded by EABAIN_01915.
- 5 H+ [cytosol] + NADH [cytosol] + methylmenaquinone 7 [cytosol] <-> NAD [cytosol] + 4 H+ [extracellular space] + methymenaquinol 7 [cytosol]. NADH dehydrogenase (methylmenaquinone-7 & 4 protons) (EC 7.1.1.2, 1.6.5.3), encoded by EABAIN_01915.
- Fumarate + Menaquinol 8 -> Succinate + Menaquinone 8 in the cytosol. fumarate reductase (EC 1.3.5.1), encoded by (EABAIN_02060 or EABAIN_06650 or EABAIN_06655) and EABAIN_06000.
- Succinate + Ubiquinone-8 -> Fumarate + Ubiquinol-8 in the cytosol. fumarate reductase complex (i.e. FRD, involved in anaerobic respiration, repressed in aerobic respiration) (EC 1.3.5.1), no gene assigned.
- Fumarate + 2-Demethylmenaquinol 8 -> Succinate + 2-Demethylmenaquinone 8 in the cytosol. fumarate reductase (EC 1.3.5.1), encoded by (EABAIN_02060 or EABAIN_06650 or EABAIN_06655) and EABAIN_06000.
- Succinate + Ubiquinone-6 -> Fumarate + Ubiquinol-6 in the cytosol. Succinic dehydrogenase (EC 1.3.5.1), no gene assigned.
- Fumarate [cytosol] + mql7 [extracellular space] <-> Succinate [cytosol] + Menaquinone 7 [extracellular space]. succinate dehydrogenase (menaquinol 7:0 proton) (EC 1.3.5.1), encoded by (EABAIN_02060 or EABAIN_06650 or EABAIN_06655) and EABAIN_06000.
- Fumarate [cytosol] + methymenaquinol 7 [extracellular space] -> Succinate [cytosol] + methylmenaquinone 7 [extracellular space]. succinate dehydrogenase (methylmenaquinol 7: 0proton) (EC 1.3.5.1), encoded by (EABAIN_02060 or EABAIN_06650 or EABAIN_06655) and EABAIN_06000.
- H+ + NADH + 2-Demethylmenaquinone 8 -> NAD + 2-Demethylmenaquinol 8 in the cytosol. quinone reductase (EC 7.1.1.2, 1.6.5.3), encoded by EABAIN_00225 or EABAIN_01915.
- NAD [cytosol] + 3 H+ [extracellular space] + 2-Demethylmenaquinol 8 [cytosol] -> 4 H+ [cytosol] + NADH [cytosol] + 2-Demethylmenaquinone 8 [cytosol]. NADH dehydrogenase (demethylmenaquinone-8 & 3 protons) (periplasm) (EC 7.1.1.2, 1.6.5.3), encoded by EABAIN_01915.
- 3.8 H+ [cytosol] + NADH [cytosol] + 2-Demethylmenaquinone 8 [cytosol] -> NAD [cytosol] + 2.8 H+ [extracellular space] + 2-Demethylmenaquinol 8 [cytosol]. NADH dehydrogenase (demethylmenaquinone-8 & 2.8 protons) (EC 7.1.1.2, 1.6.5.3), encoded by EABAIN_01915.
- H+ + NADH + Menaquinone 8 -> NAD + Menaquinol 8 in the cytosol. NADH dehydrogenase (menaquinone-8 & 0 protons) (EC 7.1.1.2, 1.6.5.3), encoded by EABAIN_01915.
- NAD [cytosol] + 3 H+ [extracellular space] + Menaquinol 8 [cytosol] -> 4 H+ [cytosol] + NADH [cytosol] + Menaquinone 8 [cytosol]. NADH dehydrogenase (menaquinone-8 & 3 protons) (periplasm) (EC 7.1.1.2, 1.6.5.3), encoded by EABAIN_01915.
- 3 H+ [cytosol] + NADH [cytosol] + Menaquinone 8 [cytosol] -> NAD [cytosol] + 2 H+ [extracellular space] + Menaquinol 8 [cytosol]. NADH dehydrogenase (menaquinone-8 & 2 protons) (EC 7.1.1.2, 1.6.5.3), encoded by EABAIN_01915.

Subsystem: aerobic respiration III (alternative oxidase pathway)